AGORA2 Streptococcus agalactiae NEM316: Nucleotide salvage pathway
Organism: Streptococcus agalactiae NEM316
4 reactions and 8 genes.

reaction | equation | compartment | EC | gene rule | PMID
Adenine Phosphoribosyltransferase | Adenine + 5-Phospho-alpha-D-ribose 1-diphosphate -> AMP + Diphosphate | cytosol | 2.4.2.7, 2.4.2.8 | QOR44_RS06015 [WP_000365343.1] or GBS_RS06760 | -
Guanine Phosphoribosyltransferase | Guanine + 5-Phospho-alpha-D-ribose 1-diphosphate -> GMP + Diphosphate | cytosol | 2.4.2.22, 2.4.2.7, 2.4.2.8 | GBS_RS00070 or hpt [WP_000892188.1] | -
Hypoxanthine Phosphoribosyltransferase (Hypoxanthine) | Hypoxanthine + 5-Phospho-alpha-D-ribose 1-diphosphate -> IMP + Diphosphate | cytosol | 2.4.2.8 | hpt [WP_000892188.1] or GBS_RS00070 | -
uracil phosphoribosyltransferase | 5-Phospho-alpha-D-ribose 1-diphosphate + uracil -> Diphosphate + UMP | cytosol | 2.4.2.9 | (QOR44_RS02145 [WP_000156042.1] or GBS_RS08570 or GBS_RS07545 or upp [WP_000514490.1]) and GBS_RS07545 | -

Genes: QOR44_RS06015, GBS_RS06760, GBS_RS00070, hpt, QOR44_RS02145, GBS_RS08570, GBS_RS07545, upp